Cardiolipin Biosynthesis CL(18:4(6Z,9Z,12Z,15Z)/22:6(4Z,7Z,10Z,13Z,16Z,19Z)/18:0/18:4(6Z,9Z,12Z,15Z)) (SMP0342981)

Organism: Mus musculus
Category: Metabolite Pathway / Metabolic

Description:
Cardiolipin (CL) is an important component of the inner mitochondrial membrane where it constitutes about 20% of the total lipid composition. It is essential for the optimal function of numerous enzymes that are involved in mitochondrial energy metabolism (Wikipedia). Cardiolipin biosynthesis occurs mainly in the mitochondria, but there also exists an alternative synthesis route for CDP-diacylglycerol that takes place in the endoplasmic reticulum. This second route may supplement this pathway. All membrane-localized enzymes are coloured dark green in the image. First, dihydroxyacetone phosphate (or glycerone phosphate) from glycolysis is used by the cytosolic enzyme glycerol-3-phosphate dehydrogenase [NAD(+)] to synthesize sn-glycerol 3-phosphate. Second, the mitochondrial outer membrane enzyme glycerol-3-phosphate acyltransferase esterifies an acyl-group to the sn-1 position of sn-glycerol 3-phosphate to form 1-acyl-sn-glycerol 3-phosphate (lysophosphatidic acid or LPA). Third, the enzyme 1-acyl-sn-glycerol-3-phosphate acyltransferase converts LPA into phosphatidic acid (PA or 1,2-diacyl-sn-glycerol 3-phosphate) by esterifying an acyl-group to the sn-2 position of the glycerol backbone. PA is then transferred to the inner mitochondrial membrane to continue cardiolipin synthesis. Fourth, magnesium-dependent phosphatidate cytidylyltransferase catalyzes the conversion of PA into CDP-diacylglycerol. Fifth, CDP-diacylglycerol--glycerol-3-phosphate 3-phosphatidyltransferase synthesizes phosphatidylglycerophosphate (PGP). Sixth, phosphatidylglycerophosphatase and protein-tyrosine phosphatase dephosphorylates PGP to form phosphatidylglycerol (PG). Last, cardiolipin synthase catalyzes the synthesis of cardiolipin by transferring a phosphatidyl group from a second CDP-diacylglycerol to PG. It requires a divalent metal cation cofactor.

Reactions among these elements:
1. Dihydroxyacetone phosphate + NADH => Glycerol 3-phosphate + NAD; catalysed by Glycerol-3-phosphate dehydrogenase [NAD(+)], cytoplasmic (Gpd1)
2. Stearidonoyl-CoA + Glycerol 3-phosphate => Coenzyme A + LysoPA(18:4(6Z,9Z,12Z,15Z)/0:0); catalysed by Glycerol-3-phosphate acyltransferase (Gpam)
3. LysoPA(18:4(6Z,9Z,12Z,15Z)/0:0) + Docosahexaenoyl-CoA => Coenzyme A + PA(18:4(6Z,9Z,12Z,15Z)/22:6(4Z,7Z,10Z,13Z,16Z,19Z)); catalysed by 1-Acyl-sn-glycerol-3-phosphate acyltransferase epsilon

Proteins:
Glycerol-3-phosphate dehydrogenase [NAD(+)], cytoplasmic (Gpd1, P13707); Glycerol-3-phosphate dehydrogenase [NAD(+)], cytoplasmic (Gpd1, Q5DTS5); 1-Acyl-sn-glycerol-3-phosphate acyltransferase epsilon (Agpat5, Q9D1E8); 1-acyl-sn-glycerol-3-phosphate acyltransferase epsilon (Agpat5, Q8CGN6); Phosphatidate cytidylyltransferase 2 (Cds2, Q99L43); Phosphatidate cytidylyltransferase 2 (Cds2, Q6NSU1); CDP-diacylglycerol--glycerol-3-phosphate 3-phosphatidyltransferase, mitochondrial (Pgs1, Q8BHF7); CDP-diacylglycerol--glycerol-3-phosphate 3-phosphatidyltransferase, mitochondrial (Pgs1, Q8R4R7); Phosphatidylglycerophosphatase and protein-tyrosine phosphatase 1 (Ptpmt1, Q66GT5); Phosphatidylglycerophosphatase and protein-tyrosine phosphatase 1 (Ptpmt1, Q9D622); Glycerol-3-phosphate acyltransferase; Cardiolipin synthase

Genes in the diagram:
Gpam, Crls1

Metabolites:
Coenzyme A; Cytidine monophosphate; Cytidine triphosphate; Dihydroxyacetone phosphate; Docosahexaenoyl-CoA; Glycerol 3-phosphate; Hydrogen Ion; LysoPA(18:4(6Z,9Z,12Z,15Z)/0:0); NAD; NADH; PA(18:4(6Z,9Z,12Z,15Z)/22:6(4Z,7Z,10Z,13Z,16Z,19Z)); PG(16:0/16:0); Phosphate; Pyrophosphate; Stearidonoyl-CoA; Water

References:
PMID 3027100, PMID 3755721, PMID 3015943, PMID 1721057, PMID 16682971, PMID 16141072